Glucosinolate biosynthesis in Streptococcus parasanguinis FW213
Subsystem of Path2Models BMID000000142549, a genome-scale metabolic model of Streptococcus parasanguinis FW213. It holds 3 reactions and 2 genes.
The model assigns no subsystems; reactions are grouped by the KEGG pathway of their KEGG reaction, so a group may be only a fragment of its pathway. Arrows are two-way because the pipeline did not curate directions.

- 3-methyl-2-oxobutanoate + L-glutamate <=> L-valine zwitterion + 2-oxoglutarate in the intracellular. L-Valine:2-oxoglutarate aminotransferase (EC 2.6.1.42, 2.6.1.6), encoded by Spaf_0972 or Spaf_1661.
- 2-oxoglutarate + L-isoleucine zwitterion <=> (S)-3-methyl-2-oxovalerate + L-glutamate in the intracellular. L-Isoleucine:2-oxoglutarate aminotransferase (EC 2.6.1.42, 2.6.1.67), encoded by Spaf_0972.
- 4-methyl-2-oxopentanoate + L-glutamate <=> L-leucine zwitterion + 2-oxoglutarate in the intracellular. L-Leucine:2-oxoglutarate aminotransferase (EC 2.6.1.42, 2.6.1.6, 2.6.1.67), encoded by Spaf_0972.